EMBL GEMs Anaerococcus prevotii ACS 065 V Col13: Carbohydrates and related molecules
Organism: Anaerococcus prevotii ACS 065 V Col13
4 reactions and 2 genes.
The model file names no subsystems; reactions are grouped by the subsystem or pathway that their identifiers have in BiGG, VMH, KEGG or MetaCyc, so a group may be only a fragment of its pathway.

reaction | equation | compartment | EC | gene rule | PMID
Beta glucosidase  cellobiose | H2O + Cellobiose => 2 D-Glucose | extracellular space | 3.2.1.21, 3.2.1.74 | WP_004834672.1 | -
Beta glucosidase  methyl alpha D glucoside | H2O + Alpha Methyl D glucoside => D-Glucose + Methanol | extracellular space | 3.2.1.21 | WP_004834672.1 | -
Beta glucosidase | H2O + Beta Methylglucoside => D-Glucose + Methanol | extracellular space | 3.2.1.21 | WP_004834672.1 | -
Salicin 6 phosphate glucohydrolase | H2O + Salicin 6-phosphate => D-Glucose 6-phosphate + 2 Hydroxymethyl phenol | cytosol | 3.2.1.86 | WP_004835682.1 | -

Genes: WP_004834672.1, WP_004835682.1